A KEGG organism pathway
Organism: Pyrococcus sp. NA2 (Prokaryotes > Archaea > Methanobacteriota > Pyrococcus)
The steps and any description are KEGG's general ones. This genome's genes are matched to them by orthology.

## Reaction sequence 1
(1) 3-Methyl-2-oxobutanoic acid => 2-Dehydropantoate. 5,10-Methylenetetrahydrofolate + 3-Methyl-2-oxobutanoic acid + H2O <=> Tetrahydrofolate + 2-Dehydropantoate (R01226, EC 2.1.2.11). Catalysed by 3-methyl-2-oxobutanoate hydroxymethyltransferase: PNA2_1632.
(2) 2-Dehydropantoate => (R)-Pantoate. (R)-Pantoate + NADP+ <=> 2-Dehydropantoate + NADPH + H+ (R02472, EC 1.1.1.169). Catalysed by 2-dehydropantoate 2-reductase: PNA2_1972.
(3) (R)-Pantoate => (R)-4-Phosphopantoate. ATP + (R)-Pantoate <=> ADP + (R)-4-Phosphopantoate (R09378, EC 2.7.1.169). Catalysed by pantoate kinase: PNA2_0425.
(4) (R)-4-Phosphopantoate => D-4'-Phosphopantothenate. ATP + (R)-4-Phosphopantoate + beta-Alanine <=> AMP + Diphosphate + D-4'-Phosphopantothenate (R09379, EC 6.3.2.36). Catalysed by 4-phosphopantoate---beta-alanine ligase: PNA2_0056.
(5) D-4'-Phosphopantothenate => (R)-4'-Phosphopantothenoyl-L-cysteine. CTP + D-4'-Phosphopantothenate + L-Cysteine <=> CMP + Diphosphate + (R)-4'-Phosphopantothenoyl-L-cysteine (R04231, EC 6.3.2.5). Catalysed by phosphopantothenoylcysteine decarboxylase / phosphopantothenate---cysteine ligase: PNA2_0031.
(6) (R)-4'-Phosphopantothenoyl-L-cysteine => Pantetheine 4'-phosphate. (R)-4'-Phosphopantothenoyl-L-cysteine <=> Pantetheine 4'-phosphate + CO2 (R03269, EC 4.1.1.36). Catalysed by phosphopantothenoylcysteine decarboxylase / phosphopantothenate---cysteine ligase: PNA2_0031.
(7) Pantetheine 4'-phosphate => Dephospho-CoA. ATP + Pantetheine 4'-phosphate <=> Diphosphate + Dephospho-CoA (R03035, EC 2.7.7.3). Catalysed by pantetheine-phosphate adenylyltransferase: PNA2_1233.
(8) Dephospho-CoA => CoA. GTP + Dephospho-CoA <=> GDP + CoA (R12608, EC 2.7.1.237). Catalysed by GTP-dependent dephospho-CoA kinase: PNA2_0897.

## Reaction sequence 2
(1) L-Glutamine => Carbamoyl phosphate. 2 ATP + L-Glutamine + HCO3- + H2O <=> 2 ADP + Orthophosphate + L-Glutamate + Carbamoyl phosphate (R00575, EC 6.3.5.5). Catalysed by carbamoyl-phosphate synthase large subunit: PNA2_0497; carbamoyl-phosphate synthase small subunit: PNA2_0496.
(2) Carbamoyl phosphate => N-Carbamoyl-L-aspartate. Carbamoyl phosphate + L-Aspartate <=> Orthophosphate + N-Carbamoyl-L-aspartate (R01397, EC 2.1.3.2). Catalysed by aspartate carbamoyltransferase catalytic subunit: PNA2_1365; aspartate carbamoyltransferase regulatory subunit: PNA2_1367.
(3) N-Carbamoyl-L-aspartate => (S)-Dihydroorotate. (S)-Dihydroorotate + H2O <=> N-Carbamoyl-L-aspartate (R01993, EC 3.5.2.3). Catalysed by dihydroorotase: PNA2_0845.
(4) (S)-Dihydroorotate => Orotate. (S)-Dihydroorotate + NAD+ <=> Orotate + H+ + NADH (R01869, EC 1.3.1.14). Catalysed by dihydroorotate dehydrogenase electron transfer subunit: PNA2_0844; dihydroorotate dehydrogenase (NAD+) catalytic subunit: PNA2_0102.
(5) Orotate + 5-Phospho-alpha-D-ribose 1-diphosphate => Orotidine 5'-phosphate. Orotidine 5'-phosphate + Diphosphate <=> Orotate + 5-Phospho-alpha-D-ribose 1-diphosphate (R01870, EC 2.4.2.10). Catalysed by orotate phosphoribosyltransferase: PNA2_1780.
(6) Orotidine 5'-phosphate => UMP. Orotidine 5'-phosphate <=> UMP + CO2 (R00965, EC 4.1.1.23). Catalysed by orotidine-5'-phosphate decarboxylase: PNA2_1374.

## Reaction sequence 3
(1) UMP <=> UDP. ATP + UMP <=> ADP + UDP (R00158, EC 2.7.4.22). Catalysed by uridylate kinase: PNA2_1983.
(2) UDP <=> UTP. ATP + UDP <=> ADP + UTP (R00156, EC 2.7.4.6). Catalysed by nucleoside-diphosphate kinase: PNA2_1350.
(3) UTP => CTP. ATP + UTP + Ammonia <=> ADP + Orthophosphate + CTP (R00571, EC 6.3.4.2). Catalysed by CTP synthase: PNA2_0395. Alternatively: ATP + UTP + L-Glutamine + H2O <=> ADP + Orthophosphate + CTP + L-Glutamate (R00573, EC 6.3.4.2). Catalysed by CTP synthase: PNA2_0395.
(4) CTP <=> CDP. ATP + CDP <=> ADP + CTP (R00570, EC 2.7.4.6). Catalysed by nucleoside-diphosphate kinase: PNA2_1350.

## Reaction sequence 4
(1) GTP => (8S)-3',8-Cyclo-7,8-dihydroguanosine 5'-triphosphate. GTP + S-Adenosyl-L-methionine + Reduced acceptor <=> (8S)-3',8-Cyclo-7,8-dihydroguanosine 5'-triphosphate + 5'-Deoxyadenosine + L-Methionine + Acceptor (R09394, EC 4.1.99.22). Catalysed by GTP 3',8-cyclase: PNA2_0645.
(2) (8S)-3',8-Cyclo-7,8-dihydroguanosine 5'-triphosphate => Precursor Z. (8S)-3',8-Cyclo-7,8-dihydroguanosine 5'-triphosphate + H2O <=> Precursor Z + Diphosphate (R11372, EC 4.6.1.17). Catalysed by cyclic pyranopterin monophosphate synthase: PNA2_0409.
(3) Precursor Z => Molybdopterin. Precursor Z + 2 Thiocarboxy-[sulfur-carrier protein] <=> Molybdopterin + 2 Sulfur-carrier protein (R09395, EC 2.8.1.12). Catalysed by molybdopterin synthase catalytic subunit: PNA2_0704.
(4) Molybdopterin => Adenylated molybdopterin. ATP + Molybdopterin <=> Diphosphate + Adenylated molybdopterin (R09726, EC 2.7.7.75). Catalysed by molybdopterin adenylyltransferase: PNA2_1150.
(5) Adenylated molybdopterin => Molybdoenzyme molybdenum cofactor. Adenylated molybdopterin + Molybdate <=> Molybdoenzyme molybdenum cofactor + AMP + H2O (R09735, EC 2.10.1.1). Catalysed by molybdopterin molybdotransferase: PNA2_0230, PNA2_1239.

## Reaction sequence 5 (genes listed for only part of it)
(1) Glycine + NAD+ => ADP-5-ethyl-4-methylthiazole-2-carboxylate. NAD+ + Glycine + Hydrogen sulfide <=> Nicotinamide + ADP-5-ethyl-4-methylthiazole-2-carboxylate + 3 H2O (R12026, EC 2.4.2.59). Catalysed by sulfide-dependent adenosine diphosphate thiazole synthase: PNA2_1583, PNA2_1941.
(2) ADP-5-ethyl-4-methylthiazole-2-carboxylate => 2-(2-Carboxy-4-methylthiazol-5-yl)ethyl phosphate. Reaction R10711. No gene is listed for this step.
(3) New starting compound: Aminoimidazole ribotide => 4-Amino-2-methyl-5-(phosphooxymethyl)pyrimidine. Aminoimidazole ribotide + S-Adenosyl-L-methionine <=> 4-Amino-2-methyl-5-(phosphooxymethyl)pyrimidine + 5'-Deoxyadenosine + L-Methionine + Formate + CO (R03472, EC 4.1.99.17). Catalysed by phosphomethylpyrimidine synthase: PNA2_0094.
(4) 4-Amino-2-methyl-5-(phosphooxymethyl)pyrimidine => 4-Amino-5-hydroxymethyl-2-methylpyrimidine diphosphate. ATP + 4-Amino-2-methyl-5-(phosphooxymethyl)pyrimidine <=> ADP + 4-Amino-5-hydroxymethyl-2-methylpyrimidine diphosphate (R04509, EC 2.7.4.7). Catalysed by hydroxymethylpyrimidine kinase / phosphomethylpyrimidine kinase / thiamine-phosphate diphosphorylase: PNA2_1764.
(5) 4-Amino-5-hydroxymethyl-2-methylpyrimidine diphosphate + 2-(2-Carboxy-4-methylthiazol-5-yl)ethyl phosphate => Thiamin monophosphate. 4-Amino-5-hydroxymethyl-2-methylpyrimidine diphosphate + 2-(2-Carboxy-4-methylthiazol-5-yl)ethyl phosphate <=> Thiamin monophosphate + Diphosphate + CO2 (R10712, EC 2.5.1.3). Catalysed by thiamine-phosphate pyrophosphorylase: PNA2_1765; hydroxymethylpyrimidine kinase / phosphomethylpyrimidine kinase / thiamine-phosphate diphosphorylase: PNA2_1764.
(6) Thiamin monophosphate => Thiamin diphosphate. ATP + Thiamin monophosphate <=> ADP + Thiamin diphosphate (R00617, EC 2.7.4.16). Catalysed by thiamine-monophosphate kinase: PNA2_0432.

## Reaction sequence 6
(1) IMP => N6-(1,2-Dicarboxyethyl)-AMP. GTP + IMP + L-Aspartate <=> GDP + Orthophosphate + N6-(1,2-Dicarboxyethyl)-AMP (R01135, EC 6.3.4.4). Catalysed by adenylosuccinate synthase: PNA2_1065.
(2) N6-(1,2-Dicarboxyethyl)-AMP => AMP. N6-(1,2-Dicarboxyethyl)-AMP <=> Fumarate + AMP (R01083, EC 4.3.2.2). Catalysed by adenylosuccinate lyase: PNA2_1866.
(3) AMP => ADP. ATP + AMP <=> 2 ADP (R00127, EC 2.7.4.3). Catalysed by adenylate kinase: PNA2_0357, PNA2_1791; adenylate kinase: PNA2_1830.
(4) ADP => ATP. ATP + NDP <=> ADP + Nucleoside triphosphate (R00331, EC 2.7.4.6). Catalysed by nucleoside-diphosphate kinase: PNA2_1350.

## Reaction sequence 7 (genes listed for only part of it)
(1) GTP => 2,5-Diamino-6-(5-phospho-D-ribosylamino)pyrimidin-4(3H)-one. GTP + 4 H2O <=> Formate + 2,5-Diamino-6-(5-phospho-D-ribosylamino)pyrimidin-4(3H)-one + 2 Orthophosphate (R00425, EC 3.5.4.25). Catalysed by 3,4-dihydroxy 2-butanone 4-phosphate synthase / GTP cyclohydrolase II: PNA2_0243.
(2) 2,5-Diamino-6-(5-phospho-D-ribosylamino)pyrimidin-4(3H)-one => 5-Amino-6-(5'-phosphoribosylamino)uracil. 2,5-Diamino-6-(5-phospho-D-ribosylamino)pyrimidin-4(3H)-one + H2O <=> 5-Amino-6-(5'-phosphoribosylamino)uracil + Ammonia (R03459, EC 3.5.4.26). Catalysed by diaminohydroxyphosphoribosylaminopyrimidine deaminase / 5-amino-6-(5-phosphoribosylamino)uracil reductase: PNA2_0245.
(3) 5-Amino-6-(5'-phosphoribosylamino)uracil => 5-Amino-6-(5'-phospho-D-ribitylamino)uracil. 5-Amino-6-(5'-phospho-D-ribitylamino)uracil + NADP+ <=> 5-Amino-6-(5'-phosphoribosylamino)uracil + NADPH + H+ (R03458, EC 1.1.1.193). Catalysed by diaminohydroxyphosphoribosylaminopyrimidine deaminase / 5-amino-6-(5-phosphoribosylamino)uracil reductase: PNA2_0245.
(4) 5-Amino-6-(5'-phospho-D-ribitylamino)uracil => 5-Amino-6-(1-D-ribitylamino)uracil. Reaction R07280. No gene is listed for this step.
(5) New starting compound: D-Ribulose 5-phosphate => L-3,4-Dihydroxybutan-2-one 4-phosphate. D-Ribulose 5-phosphate <=> L-3,4-Dihydroxybutan-2-one 4-phosphate + Formate (R07281, EC 4.1.99.12). Catalysed by 3,4-dihydroxy 2-butanone 4-phosphate synthase / GTP cyclohydrolase II: PNA2_0243.
(6) 5-Amino-6-(1-D-ribitylamino)uracil + L-3,4-Dihydroxybutan-2-one 4-phosphate => 6,7-Dimethyl-8-(D-ribityl)lumazine. 5-Amino-6-(1-D-ribitylamino)uracil + L-3,4-Dihydroxybutan-2-one 4-phosphate <=> 6,7-Dimethyl-8-(D-ribityl)lumazine + 2 H2O + Orthophosphate (R04457, EC 2.5.1.78). Catalysed by 6,7-dimethyl-8-ribityllumazine synthase: PNA2_0241.
(7) 6,7-Dimethyl-8-(D-ribityl)lumazine => Riboflavin. 2 6,7-Dimethyl-8-(D-ribityl)lumazine <=> Riboflavin + 5-Amino-6-(1-D-ribitylamino)uracil (R00066, EC 2.5.1.9). Catalysed by riboflavin synthase: PNA2_0244.
(8) Riboflavin => FMN. Reaction R00549. No gene is listed for this step.
(9) FMN => FAD. Reaction R00161. No gene is listed for this step.

## Reaction sequence 8 (genes listed for only part of it)
(1) Cob(II)yrinate a,c diamide => Adenosyl cobyrinate a,c diamide. 2 ATP + 2 Cob(II)yrinate a,c diamide + [Reduced NADPH---hemoprotein reductase] <=> 2 Triphosphate + 2 Adenosyl cobyrinate a,c diamide + [Oxidized NADPH---hemoprotein reductase] (R12184, EC 2.5.1.17). Catalysed by cob(I)alamin adenosyltransferase: PNA2_1284; cob(I)alamin adenosyltransferase: PNA2_0615.
(2) Adenosyl cobyrinate a,c diamide => Adenosyl cobyrinate hexaamide. Adenosyl cobyrinate a,c diamide + 4 L-Glutamine + 4 ATP + 4 H2O <=> Adenosyl cobyrinate hexaamide + 4 L-Glutamate + 4 Orthophosphate + 4 ADP (R05225, EC 6.3.5.10). Catalysed by adenosylcobyric acid synthase: PNA2_0993.
(3) Adenosyl cobyrinate hexaamide => Adenosyl cobinamide. ATP + Adenosyl cobyrinate hexaamide + (R)-1-Aminopropan-2-ol <=> ADP + Orthophosphate + Adenosyl cobinamide (R07302, EC 6.3.1.10). Catalysed by adenosylcobinamide-phosphate synthase: PNA2_0998.
(4) Adenosyl cobinamide => Adenosyl cobinamide phosphate. Reaction R05221 or R06558. No gene is listed for this step.
- Alternative to steps 3-4: Adenosyl cobyrinate hexaamide => Adenosyl cobinamide phosphate. Adenosyl cobyrinate hexaamide + D-1-Aminopropan-2-ol O-phosphate + ATP <=> Adenosyl cobinamide phosphate + ADP + Orthophosphate (R06529, EC 6.3.1.10). Catalysed by adenosylcobinamide-phosphate synthase: PNA2_0998.
(5) Adenosyl cobinamide phosphate => Adenosine-GDP-cobinamide. Reaction R05222. No gene is listed for this step.
(6) New starting compound: Dimethylbenzimidazole => N1-(5-Phospho-alpha-D-ribosyl)-5,6-dimethylbenzimidazole. Reaction R04148. No gene is listed for this step.
(7) N1-(5-Phospho-alpha-D-ribosyl)-5,6-dimethylbenzimidazole => alpha-Ribazole. Reaction R04594. No gene is listed for this step.
(8) Adenosine-GDP-cobinamide + alpha-Ribazole => Cobamide coenzyme. Cobamide coenzyme + GMP <=> Adenosine-GDP-cobinamide + alpha-Ribazole (R05223, EC 2.7.8.26). Catalysed by adenosylcobinamide-GDP ribazoletransferase: PNA2_0996.

## Reaction sequence 9 (genes listed for only part of it)
(1) L-Aspartate => Iminoaspartate. L-Aspartate + Oxygen <=> Iminoaspartate + Hydrogen peroxide (R00481, EC 1.4.3.16). Catalysed by L-aspartate oxidase: PNA2_0536.
(2) Iminoaspartate => Quinolinate. Quinolinate + 2 H2O + Orthophosphate <=> Iminoaspartate + Glycerone phosphate (R04292, EC 2.5.1.72). Catalysed by quinolinate synthase: PNA2_0534.
(3) Quinolinate => Nicotinate D-ribonucleotide. Nicotinate D-ribonucleotide + Diphosphate + CO2 <=> Quinolinate + 5-Phospho-alpha-D-ribose 1-diphosphate (R03348, EC 2.4.2.19). Catalysed by nicotinate-nucleotide pyrophosphorylase (carboxylating): PNA2_0531.
(4) Nicotinate D-ribonucleotide => Deamino-NAD+. Reaction R03005. No gene is listed for this step.
(5) Deamino-NAD+ => NAD+. ATP + Deamino-NAD+ + Ammonia <=> AMP + Diphosphate + NAD+ (R00189, EC 6.3.1.5). Catalysed by NAD+ synthase: PNA2_0701.

## Further reactions
- Hydrogenobyrinate a,c diamide => Cob(II)yrinate a,c diamide. Hydrogenobyrinate a,c diamide + Cobalt ion + ATP + H2O <=> Cob(II)yrinate a,c diamide + Orthophosphate + ADP + H+ (R05227, EC 6.6.1.2). Catalysed by cobaltochelatase CobN: PNA2_0540.
- L-Glutamate => L-Glutamyl-tRNA(Glu). tRNA(Glu) + L-Glutamate + ATP <=> L-Glutamyl-tRNA(Glu) + Diphosphate + AMP (R05578, EC 6.1.1.17). Catalysed by glutamyl-tRNA synthetase: PNA2_0278.
- 3-Ketoglutaryl-[acp] methyl ester => 3-Hydroxyglutaryl-[acp] methyl ester. 3-Ketoglutaryl-[acp] methyl ester + NADPH + H+ <=> 3-Hydroxyglutaryl-[acp] methyl ester + NADP+ (R10116, EC 1.1.1.100). Catalysed by 3-oxoacyl-[acyl-carrier protein] reductase: PNA2_0408, PNA2_0804, PNA2_0931.
- 3-Ketopimeloyl-[acp] methyl ester => 3-Hydroxypimeloyl-[acp] methyl ester. 3-Ketopimeloyl-[acp] methyl ester + NADPH + H+ <=> 3-Hydroxypimeloyl-[acp] methyl ester + NADP+ (R10120, EC 1.1.1.100). Catalysed by 3-oxoacyl-[acyl-carrier protein] reductase: PNA2_0408, PNA2_0804, PNA2_0931.
- Adenylyl-[sulfur-carrier protein] => Thiocarboxy-[sulfur-carrier protein]. [Enzyme]-S-sulfanylcysteine + Adenylyl-[sulfur-carrier protein] + Reduced acceptor <=> AMP + Thiocarboxy-[sulfur-carrier protein] + [Enzyme]-cysteine + Acceptor (R07461, EC 2.8.1.4). Catalysed by tRNA uracil 4-sulfurtransferase: PNA2_0391, PNA2_1594, PNA2_1890.
- 4-Hydroxy-3-polyprenylbenzoate => 2-Polyprenylphenol. 2-Polyprenylphenol + CO2 <=> 4-Hydroxy-3-polyprenylbenzoate (R04985, EC 4.1.1.98). Catalysed by flavin prenyltransferase: PNA2_1538.
- D-Mannose 1-phosphate => GDP-mannose. GTP + D-Mannose 1-phosphate <=> Diphosphate + GDP-mannose (R00885, EC 2.7.7.13). Catalysed by mannose-1-phosphate guanylyltransferase: PNA2_0291, PNA2_1545.
- D-Glucose 1-phosphate => UDP-glucose. UTP + D-Glucose 1-phosphate <=> Diphosphate + UDP-glucose (R00289, EC 2.7.7.9). Catalysed by UTP--glucose-1-phosphate uridylyltransferase: PNA2_1055.
- UDP-glucose => UDP-glucuronate. UDP-glucose + H2O + 2 NAD+ <=> UDP-glucuronate + 2 NADH + 2 H+ (R00286, EC 1.1.1.22). Catalysed by UDPglucose 6-dehydrogenase: PNA2_1056.
- Thiamin monophosphate => Thiamine. Thiamin monophosphate + H2O <=> Thiamine + Orthophosphate (R02135, EC 3.1.3.1). Catalysed by alkaline phosphatase: PNA2_0697.
- L-Tyrosine => Tyramine. L-Tyrosine <=> Tyramine + CO2 (R00736, EC 4.1.1.25). Catalysed by tyrosine decarboxylase / aspartate 1-decarboxylase: PNA2_1618.
- L-Aspartate => beta-Alanine. L-Aspartate <=> beta-Alanine + CO2 (R00489, EC 4.1.1.11). Catalysed by tyrosine decarboxylase / aspartate 1-decarboxylase: PNA2_1618.
- Dephospho-CoA => CoA. ATP + Dephospho-CoA <=> ADP + CoA (R00130, EC 2.7.1.24). Catalysed by dephospho-CoA kinase: PNA2_1144.
- Tetrahydrofolate => 5,10-Methylenetetrahydrofolate. 5,10-Methylenetetrahydrofolate + Glycine + H2O <=> Tetrahydrofolate + L-Serine (R00945, EC 2.1.2.1). Catalysed by glycine hydroxymethyltransferase: PNA2_0242.
- D-Ribose 5-phosphate + D-Glyceraldehyde 3-phosphate + L-Glutamine => Pyridoxal phosphate. D-Ribose 5-phosphate + D-Glyceraldehyde 3-phosphate + L-Glutamine <=> Pyridoxal phosphate + L-Glutamate + 3 H2O + Orthophosphate (R10089, EC 4.3.3.6). Catalysed by pyridoxal 5'-phosphate synthase pdxS subunit: PNA2_1927; pyridoxal 5'-phosphate synthase pdxT subunit: PNA2_1926.
- 7,8-Dihydroneopterin 3'-triphosphate => 7,8-Dihydroneopterin. 7,8-Dihydroneopterin 3'-triphosphate + 3 H2O <=> 7,8-Dihydroneopterin + 3 Orthophosphate (R04620, EC 3.1.3.1). Catalysed by alkaline phosphatase: PNA2_0697.
- 7,8-Dihydroneopterin 3'-triphosphate => 6-Pyruvoyltetrahydropterin. 7,8-Dihydroneopterin 3'-triphosphate <=> 6-Pyruvoyltetrahydropterin + Triphosphate (R04286, EC 4.2.3.12). Catalysed by 6-pyruvoyltetrahydropterin/6-carboxytetrahydropterin synthase: PNA2_0866.
- 4-Methyl-5-(2-phosphooxyethyl)thiazole + 4-Amino-5-hydroxymethyl-2-methylpyrimidine diphosphate => Thiamin monophosphate. 4-Amino-5-hydroxymethyl-2-methylpyrimidine diphosphate + 4-Methyl-5-(2-phosphooxyethyl)thiazole <=> Diphosphate + Thiamin monophosphate (R03223, EC 2.5.1.3). Catalysed by thiamine-phosphate pyrophosphorylase: PNA2_1765; hydroxymethylpyrimidine kinase / phosphomethylpyrimidine kinase / thiamine-phosphate diphosphorylase: PNA2_1764.
- NAD+ => NADP+. ATP + NAD+ <=> ADP + NADP+ (R00104, EC 2.7.1.23). Catalysed by NAD+ kinase: PNA2_1487.
- 6-Hydroxymethyl-7,8-dihydropterin diphosphate => N-[(7,8-Dihydropterin-6-yl)methyl]-4-(beta-D-ribofuranosyl)aniline 5'-phosphate. 6-Hydroxymethyl-7,8-dihydropterin diphosphate + 4-(beta-D-Ribofuranosyl)aniline 5'-phosphate <=> N-[(7,8-Dihydropterin-6-yl)methyl]-4-(beta-D-ribofuranosyl)aniline 5'-phosphate + Diphosphate (R10339, EC 2.5.1.105). Catalysed by 7,8-dihydropterin-6-yl-methyl-4-(beta-D-ribofuranosyl)aminobenzene 5'-phosphate synthase: PNA2_1495, PNA2_1965.
- Thiamine => 5-(2-Hydroxyethyl)-4-methylthiazole + 4-Amino-5-hydroxymethyl-2-methylpyrimidine. Thiamine + H2O <=> 4-Amino-5-hydroxymethyl-2-methylpyrimidine + 5-(2-Hydroxyethyl)-4-methylthiazole + H+ (R02133, EC 3.5.99.2). Catalysed by thiaminase (transcriptional activator TenA): PNA2_1769.
- 4-Amino-5-hydroxymethyl-2-methylpyrimidine => 4-Amino-2-methyl-5-(phosphooxymethyl)pyrimidine. ATP + 4-Amino-5-hydroxymethyl-2-methylpyrimidine <=> ADP + 4-Amino-2-methyl-5-(phosphooxymethyl)pyrimidine (R03471, EC 2.7.1.49). Catalysed by hydroxymethylpyrimidine kinase / phosphomethylpyrimidine kinase / thiamine-phosphate diphosphorylase: PNA2_1764.
- 5-(2-Hydroxyethyl)-4-methylthiazole => 4-Methyl-5-(2-phosphooxyethyl)thiazole. ATP + 5-(2-Hydroxyethyl)-4-methylthiazole <=> ADP + 4-Methyl-5-(2-phosphooxyethyl)thiazole (R04448, EC 2.7.1.50). Catalysed by hydroxyethylthiazole kinase: PNA2_1766.
- L-Methionine => S-Adenosyl-L-methionine. Orthophosphate + Diphosphate + S-Adenosyl-L-methionine <=> ATP + L-Methionine + H2O (R00177, EC 2.5.1.6). Catalysed by S-adenosylmethionine synthetase: PNA2_0422.
- Nicotinamide => Nicotinate. Nicotinamide + H2O <=> Nicotinate + Ammonia (R01268, EC 3.5.1.19). Catalysed by nicotinamidase/pyrazinamidase: PNA2_1520.
- Nicotinate => Nicotinate D-ribonucleotide. Nicotinate D-ribonucleotide + Diphosphate + ADP + Orthophosphate <=> Nicotinate + 5-Phospho-alpha-D-ribose 1-diphosphate + ATP + H2O + H+ (R01724, EC 6.3.4.21). Catalysed by nicotinate phosphoribosyltransferase: PNA2_0460.
- Cob(I)alamin => Cobamide coenzyme. ATP + Cob(I)alamin <=> Triphosphate + Cobamide coenzyme (R01492, EC 2.5.1.17). Catalysed by cob(I)alamin adenosyltransferase: PNA2_1284; cob(I)alamin adenosyltransferase: PNA2_0615.
- Octanoic acid => [Lipoyl-carrier protein E2]-N6-octanoyl-L-lysine. ATP + Octanoic acid + Lipoyl-carrier protein E2 <=> [Lipoyl-carrier protein E2]-N6-octanoyl-L-lysine + AMP + Diphosphate (R12429, EC 6.3.1.20). Catalysed by lipoate---protein ligase: PNA2_0069, PNA2_0203, PNA2_1447, PNA2_1448.

Name of this pathway: Biosynthesis of cofactors - Pyrococcus sp. NA2
KEGG pathway pyn01240
Class: Pathway map

## Modules complete in this genome
- Adenine ribonucleotide biosynthesis, IMP => ADP,ATP (M00049)
- De novo pyrimidine biosynthesis, glutamine (+ PRPP) => UMP (M00051)
- Pyrimidine ribonucleotide biosynthesis, UMP => UDP/UTP,CDP/CTP (M00052)
- Molybdenum cofactor biosynthesis, GTP => molybdenum cofactor (M00880)
- Coenzyme A biosynthesis, archaea, 2-oxoisovalerate => 4-phosphopantoate => CoA (M00914)
- Pyridoxal phosphate biosynthesis, R5P + glyceraldehyde-3P + glutamine => pyridoxal-P (M00916)
- Thiamine biosynthesis, archaea, AIR (+ NAD+) => TMP/TPP (M00896)
